One subsystem of filtered-Reactions.tbl (DriesClose/Validation-PaRMMoSaHN), a genome-scale metabolic model of an organism or community that the file does not name: 26 reactions and 6 genes.

1. Glycerol:NAD+ oxidoreductase, EC 1.1.1.1
   NAD + Glycerol ⇌ H+ + NADH + D-Glyceraldehyde  (cytosol)
   Genes: MAHDIM_01965 or MAHDIM_02315 or MAHDIM_07010 or MAHDIM_10890 or MAHDIM_12250

2. Glycerol:NADP+ oxidoreductase, EC 1.1.1.21, 1.1.1.139
   NADP + Glycerol ⇌ H+ + NADPH + D-Glyceraldehyde  (cytosol)
   Genes: MAHDIM_01965 or MAHDIM_02315 or MAHDIM_07010 or MAHDIM_10890 or MAHDIM_12250

3. Xylitol:NADP+ oxidoreductase, EC 1.1.1.21, 1.1.1.139
   NADP + Xylitol ⇌ H+ + NADPH + Xylose  (cytosol)
   Genes: MAHDIM_01965 or MAHDIM_02315 or MAHDIM_07010 or MAHDIM_10890

4. L-Arabitol:NAD+ 1-oxidoreductase, EC 1.1.1.21, 1.1.1.139
   NAD + L-Lyxitol ⇌ H+ + NADH + L-Arabinose  (cytosol)
   Genes: MAHDIM_01965 or MAHDIM_02315 or MAHDIM_07010 or MAHDIM_10890

5. L-Arabitol:NADP+ 1-oxidoreductase, EC 1.1.1.21, 1.1.1.139
   NADP + L-Lyxitol ⇌ H+ + NADPH + L-Arabinose  (cytosol)
   Genes: MAHDIM_01965 or MAHDIM_02315 or MAHDIM_07010 or MAHDIM_10890

6. D-Glucitol:NADP+ 1-oxidoreductase, EC 1.1.1.21, 1.1.1.139
   NADP + Sorbitol ⇌ H+ + D-Glucose + NADPH  (cytosol)
   Genes: MAHDIM_01965 or MAHDIM_02315 or MAHDIM_07010 or MAHDIM_10890

7. Propane-1,2-diol:NAD+ 1-oxidoreductase, EC 1.1.1.21, 1.1.1.139
   NADP + 1,2-Propanediol ⇌ H+ + NADPH + Lactaldehyde  (cytosol)
   Genes: MAHDIM_01965 or MAHDIM_02315 or MAHDIM_07010 or MAHDIM_10250 or MAHDIM_10890

8. Lactaldehyde:NAD+ 1-oxidoreductase, EC 1.1.1.21, 1.1.1.139
   NAD + Lactaldehyde ⇌ H+ + NADH + 2-Oxopropanal  (cytosol)
   Genes: MAHDIM_01965 or MAHDIM_02315 or MAHDIM_07010 or MAHDIM_10890

9. (R)-Lactaldehyde:NAD+ oxidoreductase, EC 1.1.1.21, 1.1.1.139
   NAD + D-Lactaldehyde ⇌ H+ + NADH + 2-Oxopropanal  (cytosol)
   Genes: MAHDIM_01965 or MAHDIM_02315 or MAHDIM_07010 or MAHDIM_10890

10. Lactaldehyde:NAD+ 1-oxidoreductase, EC 1.1.1.21, 1.1.1.139
   NAD + L-Lactaldehyde ⇌ H+ + NADH + 2-Oxopropanal  (cytosol)
   Genes: MAHDIM_01965 or MAHDIM_02315 or MAHDIM_07010 or MAHDIM_10890

11. Alditol:NAD+ 1-oxidoreductase, EC 1.1.1.21, 1.1.1.139
   NAD + Alditol ⇌ H+ + NADH + Aldose  (cytosol)
   Genes: MAHDIM_01965 or MAHDIM_02315 or MAHDIM_07010 or MAHDIM_10890

12. Alditol:NADP+ 1-oxidoreductase, EC 1.1.1.21, 1.1.1.139
   NADP + Alditol ⇌ H+ + NADPH + Aldose  (cytosol)
   Genes: MAHDIM_01965 or MAHDIM_02315 or MAHDIM_07010 or MAHDIM_10890

13. galactitol:NAD+ 1-oxidoreductase, EC 1.1.1.21, 1.1.1.139
   H+ + NADH + Galactose ⇌ NAD + Dulcose  (cytosol)
   Genes: MAHDIM_01965 or MAHDIM_02315 or MAHDIM_07010 or MAHDIM_10890

14. galactitol:NADP+ 1-oxidoreductase, EC 1.1.1.21, 1.1.1.139
   H+ + NADPH + Galactose ⇌ NADP + Dulcose  (cytosol)
   Genes: MAHDIM_01965 or MAHDIM_02315 or MAHDIM_07010 or MAHDIM_10890

15. galactitol:NAD+ 1-oxidoreductase, EC 1.1.1.21, 1.1.1.139
   H+ + NADH + beta D-Galactose ⇌ NAD + Dulcose  (cytosol)
   Genes: MAHDIM_01965 or MAHDIM_02315 or MAHDIM_07010 or MAHDIM_10890

16. galactitol:NAD+ 1-oxidoreductase, EC 1.1.1.21, 1.1.1.139
   H+ + NADH + alpha-D-Galactose ⇌ NAD + Dulcose  (cytosol)
   Genes: MAHDIM_01965 or MAHDIM_02315 or MAHDIM_07010 or MAHDIM_10890

17. galactitol:NADP+ 1-oxidoreductase, EC 1.1.1.21, 1.1.1.139
   H+ + NADPH + beta D-Galactose ⇌ NADP + Dulcose  (cytosol)
   Genes: MAHDIM_01965 or MAHDIM_02315 or MAHDIM_07010 or MAHDIM_10890

18. galactitol:NADP+ 1-oxidoreductase, EC 1.1.1.21, 1.1.1.139
   H+ + NADPH + alpha-D-Galactose ⇌ NADP + Dulcose  (cytosol)
   Genes: MAHDIM_01965 or MAHDIM_02315 or MAHDIM_07010 or MAHDIM_10890

19. xylitol:NADP+ oxidoreductase, EC 1.1.1.21, 1.1.1.139
   NADP + Xylitol ⇌ H+ + NADPH + alpha-D-Xylose  (cytosol)
   Genes: MAHDIM_01965 or MAHDIM_02315 or MAHDIM_07010 or MAHDIM_10890

20. xylitol:NADP+ oxidoreductase, EC 1.1.1.21, 1.1.1.139
   NADP + Xylitol ⇌ H+ + NADPH + beta-D-Xylose  (cytosol)
   Genes: MAHDIM_01965 or MAHDIM_02315 or MAHDIM_07010 or MAHDIM_10890

21. L-Arabitol:NAD+ 1-oxidoreductase, EC 1.1.1.21, 1.1.1.139
   NAD + L-Lyxitol ⇌ H+ + NADH + beta-L-Arabinose  (cytosol)
   Genes: MAHDIM_01965 or MAHDIM_02315 or MAHDIM_07010 or MAHDIM_10890

22. L-Arabitol:NADP+ 1-oxidoreductase, EC 1.1.1.21, 1.1.1.139
   NADP + L-Lyxitol ⇌ H+ + NADPH + beta-L-Arabinose  (cytosol)
   Genes: MAHDIM_01965 or MAHDIM_02315 or MAHDIM_07010 or MAHDIM_10890

23. L-Arabitol:NAD+ 1-oxidoreductase, EC 1.1.1.21, 1.1.1.139
   NAD + L-Lyxitol ⇌ H+ + NADH + alpha-L-Arabinose  (cytosol)
   Genes: MAHDIM_01965 or MAHDIM_02315 or MAHDIM_07010 or MAHDIM_10890

24. L-Arabitol:NADP+ 1-oxidoreductase, EC 1.1.1.21, 1.1.1.139
   NADP + L-Lyxitol ⇌ H+ + NADPH + alpha-L-Arabinose  (cytosol)
   Genes: MAHDIM_01965 or MAHDIM_02315 or MAHDIM_07010 or MAHDIM_10890

25. Propane-1,2-diol:NAD+ 1-oxidoreductase, EC 1.1.1.21, 1.1.1.139
   NADP + (2S)-propane-1,2-diol ⇌ H+ + NADPH + L-Lactaldehyde  (cytosol)
   Genes: MAHDIM_01965 or MAHDIM_02315 or MAHDIM_07010 or MAHDIM_10250 or MAHDIM_10890

26. Propane-1,2-diol:NAD+ 1-oxidoreductase, EC 1.1.1.21, 1.1.1.139
   NADP + (R)-1,2-Propanediol ⇌ H+ + NADPH + D-Lactaldehyde  (cytosol)
   Genes: MAHDIM_01965 or MAHDIM_02315 or MAHDIM_07010 or MAHDIM_10890

Genes: MAHDIM_01965, MAHDIM_02315, MAHDIM_07010, MAHDIM_10890, MAHDIM_12250, MAHDIM_10250

Subsystem: methylglyoxal degradation III